One subsystem of 445971.6 (emmamglass/ProbioticsAndWomensHealth), a genome-scale metabolic model of Anaerofustis stercorihominis DSM 17244: 7 reactions and 13 genes.
The model file names no subsystems; reactions are grouped by the subsystem or pathway that their identifiers have in BiGG, VMH, KEGG or MetaCyc, so a group may be only a fragment of its pathway.
The model names genes by KEGG entries, such as ssob:DK181_07790. These are probably homologs, not this organism's own genes.

reaction | equation | compartment | EC | gene rule | PMID
Undecaprenyl-diphosphate phosphohydrolase | Bactoprenyl diphosphate + H2O => Phosphate + 2 H+ + Undecaprenylphosphate | cytosol | 3.6.1.27 | ssob:DK181_07790 or csb:CLSA_c15250 or carg:RSJ17_07285 or pih:UB51_13905 | -
Udpmurac(Oyl-L-Ala-D-Gamma-Glu-L-Lys-D-Ala-D-Ala):Undecaprenyl-Phosphate Phospho-N-Acetylmuramoyl-Pentapeptide-Transferase | UDPMurAc(oyl-L-Ala-D-gamma-Glu-L-Lys-D-Ala-D-Ala) + Undecaprenylphosphate <=> MurAc(oyl-L-Ala-D-gamma-Glu-L-Lys-D-Ala-D-Ala)-diphospho- undecaprenol + UMP | cytosol | 2.7.8.13 | elim:B2M23_19275 | -
Udp-N-Acetylmuramoyl-L-Alanyl-Gamma-D-Glutamyl-Meso-2,6-Diaminopimeloyl-D-Alanyl-D-Alanine:Undecaprenyl-Phosphate Phospho-N-Acetylmuramoyl-Pentapeptide-Transferase | Undecaprenylphosphate + UDP-N-acetylmuramoyl-L-alanyl-D-glutamyl-6-carboxy-L-lysyl-D-alanyl- D-alanine <=> UMP + Undecaprenyl-diphospho-N-acetylmuramoyl-L-alanyl-D-glutamyl-meso-2-6-diaminopimeloyl-D-alanyl-D-alanine | cytosol | 2.7.8.13 | elim:B2M23_19275 | -
Udp-N-Acetyl-D-Glucosamine:Undecaprenyl-Diphospho-N-Acetylmuramoyl-L-Alanyl-Gamma-D-Glutamyl-Meso-2,6-Diaminopimeloyl-D-Alanyl-D-Alanine 4-Beta-N-Acetylglucosaminlytransferase | Undecaprenyl-diphospho-N-acetylmuramoyl-L-alanyl-D-glutamyl-meso-2-6-diaminopimeloyl-D-alanyl-D-alanine + UDP-N-acetylglucosamine <=> Undecaprenyl-diphospho-N-acetylmuramoyl--N-acetylglucosamine-L-ala-D-glu-meso-2-6-diaminopimeloyl-D-ala-D-ala + UDP | cytosol | 2.4.1.227 | lxy:O159_16300 or spoa:EQM13_11050 | -
Udp-N-Acetyl-D-Glucosamine:N-Acetyl-Alpha-D-Muramyl(Oyl-L-Ala-Gamma-D-Glu-L-Lys-D-Ala-D-Ala)-Diphosphoundecaprenol 4-Beta-N-Acetylglucosaminlytransferase | MurAc(oyl-L-Ala-D-gamma-Glu-L-Lys-D-Ala-D-Ala)-diphospho- undecaprenol + UDP-N-acetylglucosamine <=> Undecaprenyl-diphospho-N-acetylmuramoyl-(N-acetylglucosamine)-L-alanyl-gamma-D-glutamyl-L-lysyl-D-alanyl-D-alanine + UDP | cytosol | 2.4.1.227 | lxy:O159_16300 or spoa:EQM13_11050 | -
Udp-N-Acetylmuramoyl-L-Alanyl-D-Glutamate:L-Lysine Gamma-Ligase (Adp-Forming) | ATP + L-Lysine + UDP-N-acetylmuramoyl-L-alanyl-D-glutamate => UDP-N-acetylmuramoyl-L-alanyl-D-glutamyl-L-lysine + ADP + Phosphate + H+ | cytosol | 6.3.2.7 | ibu:IB211_00151 | -
Udp-N-Acetylmuramoyl-L-Alanyl-D-Glutamyl-L-Lysine:Alanyl-D-Alanine Ligase (Adp-Forming) | UDP-N-acetylmuramoyl-L-alanyl-D-glutamyl-L-lysine + ATP + Ala-Ala <=> UDP-N-acetylmuramoyl-L-alanyl-D-glutamyl-L-lysyl-D-alanyl-D-alanine + ADP + Phosphate + H+ | cytosol | 6.3.2.10 | hmn:HM131_12280 or hmo:HM1_1592 or slac:SKTS_14590 or halk:CUU95_12670 or thx:Thet_0924 | -

Genes: lxy:O159_16300, spoa:EQM13_11050, hmn:HM131_12280, hmo:HM1_1592, slac:SKTS_14590, halk:CUU95_12670, thx:Thet_0924, ssob:DK181_07790, csb:CLSA_c15250, carg:RSJ17_07285, pih:UB51_13905, ibu:IB211_00151, elim:B2M23_19275

Subsystem: Peptidoglycan biosynthesis